Reactions with no subsystem in Streptococcus agalactiae NEM316
Subsystem of AGORA2 Streptococcus agalactiae NEM316, a genome-scale metabolic model of Streptococcus agalactiae NEM316, version 2.01. It holds 13 reactions and 16 genes.

- ADP [cytosol] + 4 H+ [extracellular space] + phosphate [cytosol] → ATP [cytosol] + H2O [cytosol] + 3 H+ [cytosol]. ATP synthase (four protons for one ATP) (EC 3.6.3.14), encoded by unknown gene and GBS_RS04790 and (GBS_RS04805 or QOR44_RS04140) and GBS_RS04785 and unknown genes and GBS_RS04800 and unknown gene and GBS_RS04795.
- 2 H+ [cytosol] + 0.5 O2 [cytosol] + Ubiquinol-8 [cytosol] → H2O [cytosol] + 2 H+ [extracellular space] + Ubiquinone-8 [cytosol]. cytochrome oxidase bd (ubiquinol-8: 2 protons) (EC 1.10.3.14), encoded by 211110.3.1828.peg or 211110.3.1829.peg.
- H+ + NADH + Riboflavin → NAD+ + Reduced riboflavin in the cytosol. flavin reductase (NAD) (EC 1.5.1.36, 1.5.1.41), encoded by GBS_RS03150.
- Reduced ferredoxin + NADP+ ⇌ Oxidized ferredoxin + H+ + NADPH in the cytosol. ferredoxin oxidoreductase (EC 1.18.1.2), encoded by WP_001044158.1.
- Hydrogen [cytosol] + 2 H+ [cytosol] + Ubiquinone-8 [cytosol] → 2 H+ [extracellular space] + Ubiquinol-8 [cytosol]. hydrogenase (ubiquinone-8: 2 protons) (EC 1.12.99.6), encoded by GBS_RS09325 and unknown genes.
- H+ + NADH + Ubiquinone-8 → NAD+ + Ubiquinol-8 in the cytosol. NADH dehydrogenase (ubiquinone-8 ) (EC 1.6.5.3), encoded by QOR44_RS02615 or GBS_RS09330 or WP_000659000.1 or GBS_RS04275.
- 4.5 H+ [cytosol] + NADH [cytosol] + Ubiquinone-8 [cytosol] → 3.5 H+ [extracellular space] + NAD+ [cytosol] + Ubiquinol-8 [cytosol]. NADH dehydrogenase (ubiquinone-8 & 3.5 protons) (EC 1.6.5.3), encoded by nox.
- 2-Demethylmenaquinone 8 [cytosol] + 3.8 H+ [cytosol] + NADH [cytosol] → 2-Demethylmenaquinol 8 [cytosol] + 2.8 H+ [extracellular space] + NAD+ [cytosol]. NADH dehydrogenase (demethylmenaquinone-8 & 2.8 protons) (EC 1.6.5.3), encoded by nox.
- 2-Demethylmenaquinone 8 + H+ + NADH → 2-Demethylmenaquinol 8 + NAD+ in the cytosol. NADH dehydrogenase (demethylmenaquinone-8 & 0 protons) (EC 1.6.5.3), encoded by GBS_RS04275 or WP_000659000.1 or GBS_RS09330 or QOR44_RS02615.
- 2 H+ [cytosol] + Menaquinol 8 [cytosol] + 0.5 O2 [cytosol] → H2O [cytosol] + 2 H+ [extracellular space] + Menaquinone 8 [cytosol]. cytochrome oxidase bd (menaquinol-8: 2 protons) (EC 1.10.3.12), encoded by 211110.3.1828.peg or 211110.3.1829.peg.
- H+ + Menaquinone 8 + NADH → Menaquinol 8 + NAD+ in the cytosol. NADH dehydrogenase (menaquinone-8 & 0 protons) (EC 1.6.5.3), encoded by WP_000659000.1 or GBS_RS04275 or QOR44_RS02615 or GBS_RS09330.
- 3 H+ [cytosol] + Menaquinone 8 [cytosol] + NADH [cytosol] → 2 H+ [extracellular space] + Menaquinol 8 [cytosol] + NAD+ [cytosol]. NADH dehydrogenase (menaquinone-8 & 2 protons) (EC 1.6.5.3), encoded by nox.
- 0.0079397 10-Formyltetrahydrofolate + 0.0079397 2-Demethylmenaquinone 8 + 0.0079397 5-Methyltetrahydrofolate + 0.0079397 acyl carrier protein + 0.0018061 Peptidoglycan polymer (n subunits) + 0.0079397 Adenosylcobalamin + 0.0018061 Anteisoheptadecanoyllipoteichoic acid (n=24), linked, unsubstituted + 0.0018061 Anteisoheptadecanoyllipoteichoic acid (n=24), linked, N-acetyl-D-glucosamine + 0.0018061 Anteisoheptadecanoyllipoteichoic acid (n=24), linked, D-alanine substituted + 0.0018061 Anteisoheptadecanoyllipoteichoic acid (n=24), linked, glucose substituted + 0.26756 L-alanine + 0.0079397 S-Adenosyl-L-methionine + 0.1934 L-arginine + 0.14833 L-asparagine + 0.14833 L-aspartate + 41.2914 ATP + 0.0079397 calcium(2+) + 0.0079397 Chloride + 0.0085871 cardiolipin (tetraoctadecanoyl, n-C18:0) + 0.0085871 cardiolipin (14-methyl-hexadecanoyl, anteiso-C17) + 0.0085871 cardiolipin (15-methyl-hexadecanoyl, iso-C17) + 0.0079397 CoA + 0.0079397 Co2+ + 0.026124 CTP + 0.0079397 Cu2+ + 0.056954 L-cysteine + 0.017309 dATP + 0.0095683 dCTP + 0.0095683 dGTP + DNA replication + 0.017309 dTTP + 0.0079397 FAD + 0.0079397 Fe2+ + 0.0079397 Fe3+ + 0.261 L-glutamine + 0.261 L-glutamate + 0.40933 Glycine + 0.0018061 glycerol teichoic acid (n=45), linked, unsubstituted + 0.0018061 glycerol teichoic acid (n=45), linked, D-ala substituted + 0.0018061 glycerol teichoic acid (n=45), linked, glucose substituted + 0.0079397 Reduced glutathione + 0.042403 GTP + 41.257 H+ + 0.081948 L-histidine + 0.0018061 Isoheptadecanoyllipoteichoic acid (n=24), linked, unsubstituted + 0.0018061 Isoheptadecanoyllipoteichoic acid (n=24), linked, N-acetyl-D-glucosamine + 0.0018061 Isoheptadecanoyllipoteichoic acid (n=24), linked, D-alanine substituted + 0.0018061 Isoheptadecanoyllipoteichoic acid (n=24), linked, glucose substituted + 0.27043 L-isoleucine + 0.0079397 potassium + 0.34746 L-leucine + 0.3237 L-lysine + 0.1135 L-methionine + 0.0079397 magnesium + 0.0079397 Mn2+ + 0.0079397 Menaquinone 8 + 0.0079397 NAD+ + 0.0079397 NADP+ + 0.0085871 phosphatidylethanolamine (dioctadecanoyl, n-C18:0) + 0.0085871 Phosphatidylethanolamine (14-methyl-hexadecanoyl, anteiso-C17) + 0.0085871 Phosphatidylethanolamine (15-methyl-hexadecanoyl, iso-C17) + 0.0085871 Phosphatidylglycerol (dioctadecanoyl, n-C18:0) + 0.0085871 Phosphatidylglycerol (14-methyl-hexadecanoyl, anteiso-C17) + 0.0085871 Phosphatidylglycerol (15-methyl-hexadecanoyl, iso-C17) + 0.17619 L-phenylalanine + 0.0079397 Protoheme + 0.16103 L-proline + Protein biosynthesis + 0.0079397 Putrescine + 0.0079397 Pyridoxal 5-phosphate + 0.0079397 Ubiquinone-8 + 0.0079397 Riboflavin + RNA transcription + 0.21675 L-serine + 0.0079397 Siroheme + 0.0079397 sulfate + 0.0079397 Spermidine + 0.0018061 Stearoyllipoteichoic acid (n=24), linked, unsubstituted + 0.0018061 Stearoyllipoteichoic acid (n=24), linked, N-acetyl-D-glucosamine + 0.0018061 Stearoyllipoteichoic acid (n=24), linked, D-alanine substituted + 0.0018061 Stearoyllipoteichoic acid (n=24), linked, glucose substituted + 0.0018061 minor teichoic acid (acetylgalactosamine glucose phosphate, n=30) + 0.0079397 5,6,7,8-Tetrahydrofolate + 0.0079397 Thiamine diphosphate + 0.18684 L-threonine + 0.054496 L-tryptophan + 0.11104 L-tyrosine + 0.0018061 Undecaprenyl diphosphate + 0.028225 UTP + 0.30772 L-valine + 0.0079397 Zinc → 0.0072242 Peptidoglycan polymer (n-1 subunits) + 41.257 ADP + 0.0079397 apoprotein + Produced biomass + 0.0079397 Cobinamide + 0.0079397 5,6-Dimethylbenzimidazole + 45.354 H2O + 41.2491 phosphate + 0.1849 Diphosphate in the cytosol. bio1, no gene assigned.